Lipopolysaccharide biosynthesis in Rhodopseudomonas palustris CGA009
Subsystem of Rhodopseudomonas_palustris_CGA009 (jacksoncomes/CGA009_PHA_Modeling), a genome-scale metabolic model of Rhodopseudomonas palustris CGA009. It holds 18 reactions and 14 genes.

- D-Arabinose5-phosphate + H2O + Phosphoenolpyruvate -> 3-Deoxy-D-manno-octulosonate8-phosphate + Orthophosphate in the cytosol. 2-Dehydro-3-deoxy-D-octonate-8-phosphate (EC 2.5.1.55), encoded by RPA2879.
- H2O + 3-Deoxy-D-manno-octulosonate8-phosphate -> 3-Deoxy-D-manno-octulosonate + Orthophosphate in the cytosol. 3-Deoxy-D-manno-octulosonate-8-phosphate 8-phosphohydrolase (EC 3.1.3.45), encoded by gapfilled.
- CTP + 3-Deoxy-D-manno-octulosonate -> CMP-3-deoxy-D-manno-octulosonate + Diphosphate in the cytosol. CTP3-deoxy-D-manno-octulosonate cytidylyltransferase (EC 2.7.7.38), encoded by RPA3694.
- 4 (3R)-3-Hydroxytetradecanoyl-[acyl-carrierprotein] + 2 Acetyl-CoA + 11 ADP-L-glycero-D-manno-heptose + ATP + 25 CMP-3-deoxy-D-manno-octulosonate + 2 D-Glucosamine6-phosphate + 23 GDP-mannose + 2 L-Glutamine + H2O + 2 (3R)-3-Hydroxypalmitoyl-[acyl-carrierprotein] + 30 UDP-N-acetyl-D-glucosamine + 23 UDP-glucose + 10 UDP-D-galactose + UTP -> 6 Acyl-carrierprotein + Lipopolysaccharide + 12 ADP + 25 CMP + 2 CoA + 23 GDP + 2 L-Glutamate + 4 H + Diphosphate + 64 UDP in the cytosol. LPS biosynthesis (RPA), encoded by gapfilled.
- (3R)-3-Hydroxytetradecanoyl-[acyl-carrierprotein] + UDP-N-acetyl-D-glucosamine <-> Acyl-carrierprotein + UDP-3-O-(3-hydroxytetradecanoyl)-N-acetylglucosamine in the cytosol. (R)-3-Hydroxytetradecanoly-[acyl-carrier-protein]UDP-N-acetyl- (EC 2.3.1.129), encoded by RPA2911.
- (3R)-3-Hydroxytetradecanoyl-[acyl-carrierprotein] + UDP-3-O-(3-hydroxytetradecanoyl)-D-glucosamine <-> Acyl-carrierprotein + H + UDP-2,3-bis(3-hydroxytetradecanoyl)glucosamine in the cytosol. UDP-3-O-(3-hydroxymyristoyl)glucosamine acyltransferase (EC 2.3.1.191), encoded by RPA2913.
- Dodecanoyl-[acyl-carrierprotein] + Di[3-deoxy-D-manno-octulosonyl]-lipidIV(A) <-> Acyl-carrierprotein + Lauroyl-KDO2-lipidIV(A) in the cytosol. Endotoxin Synthesis (lauroyl transferase) (EC 2.3.1.-), encoded by RPA2017.
- 2,3-Bis(3-hydroxytetradecanoyl)-beta-D-glucosaminyl1-phosphate + UDP-2,3-bis(3-hydroxytetradecanoyl)glucosamine <-> H + 2,3,2',3'-Tetrakis(3-hydroxytetradecanoyl)-D-glucosaminyl-1,6-beta- + UDP in the cytosol. UDP-2,3-bis(3-hydroxytetradecanoyl)-beta-D-glucosamine2,3-bis-(3- (EC 2.4.1.182), encoded by RPA2909.
- ATP + H + 2,3,2',3'-Tetrakis(3-hydroxytetradecanoyl)-D-glucosaminyl-1,6-beta- <-> ADP + 2,3,2'3'-Tetrakis(3-hydroxytetradecanoyl)-D-glucosaminyl-1,6-beta-D- in the cytosol. ATP2,3,2,3-tetrakis(3-hydroxytetradecanoyl)-D-glucosaminyl-beta- (EC 2.7.1.130), encoded by RPA1159.
- CMP-3-deoxy-D-manno-octulosonate + 2,3,2'3'-Tetrakis(3-hydroxytetradecanoyl)-D-glucosaminyl-1,6-beta-D- <-> CMP + 3 H + 3-Deoxy-D-manno-octulosonyl-lipidIV(A) in the cytosol. 3-deoxy-D-manno-octulosonic acid transferase (EC 2.4.99.12), encoded by RPA1158.
- CMP-3-deoxy-D-manno-octulosonate + 3-Deoxy-D-manno-octulosonyl-lipidIV(A) <-> CMP + H + Di[3-deoxy-D-manno-octulosonyl]-lipidIV(A) in the cytosol. 3-deoxy-D-manno-octulosonic acid transferase (EC 2.4.99.13), encoded by RPA1158.
- H2O + UDP-2,3-bis(3-hydroxytetradecanoyl)glucosamine -> 2 H + 2,3-Bis(3-hydroxytetradecanoyl)-beta-D-glucosaminyl1-phosphate + UMP in the cytosol. UDP-2,3-bis(3-hydroxytetradecanoyl)glucosamine diphosphatase (EC 3.6.1.54), encoded by gapfilled.
- H2O + UDP-3-O-(3-hydroxytetradecanoyl)-N-acetylglucosamine <-> Acetate + UDP-3-O-(3-hydroxytetradecanoyl)-D-glucosamine in the cytosol. UDP-3-O-acetylglucosamine deacetylase (EC 3.5.1.108), encoded by RPA3521.
- Sedoheptulose7-phosphate <-> D-glycero-D-manno-Heptose 7-phosphate in the cytosol. sedoheptulose 7-phosphate isomerase (EC 5.3.1.28), encoded by RPA3987.
- ATP + D-glycero-D-manno-Heptose 7-phosphate -> ADP + D-glycero-D-manno-Heptose 1,7-bisphosphate + H in the cytosol. D-glycero-D-manno-heptose 7-phosphate kinase (EC 2.7.1.167), encoded by RPA3984.
- D-glycero-D-manno-Heptose 1,7-bisphosphate + H2O -> D-glycero-D-manno-Heptose 1-phosphate + Orthophosphate in the cytosol. D-glycero-D-manno-heptose 1,7-bisphosphate phosphatase (EC 3.1.3.82), encoded by RPA3988.
- ATP + D-glycero-D-manno-Heptose 1-phosphate + H -> ADP-D-glycero-beta-D-manno-heptose + Diphosphate in the cytosol. D-glycero-D-manno-hepose 1-phosphate adenyltransferase (EC 2.7.7.70), encoded by RPA3984.
- ADP-D-glycero-beta-D-manno-heptose <-> ADP-L-glycero-D-manno-heptose in the cytosol. ADP-D-glycero-D-manno-heptose 6-epimerase (EC 5.1.3.20), encoded by RPA3985.